AGORA2 Cutibacterium acnes HL078PA1: Phenylpropanoid biosynthesis
Organism: Cutibacterium acnes HL078PA1
4 reactions and 2 genes.

reaction | equation | compartment | EC | gene rule | PMID
CALDHOR: Coniferyl aldehyde:NADP oxidoreductase | Coniferaldehyde + H2O + NADP+ <-> Ferulate + 2 H+ + NADPH | cytosol | - | HMPREF9569_RS09220 or WP_002543581.1 | -
CALDOR: Coniferyl aldehyde:NAD oxidoreductase | Coniferaldehyde + H2O + NAD+ <-> Ferulate + 2 H+ + NADH | cytosol | - | WP_002543581.1 or HMPREF9569_RS09220 | -
SALDOR: sinapoyl aldehyde:NADP oxidoreductase | H2O + NADP+ + Sinapaldehyde <-> 2 H+ + NADPH + Sinapate | cytosol | - | WP_002543581.1 or HMPREF9569_RS09220 | -
SPLALDOR: sinapoyl aldehyde:NAD oxidoreductase | H2O + NAD+ + Sinapaldehyde <-> 2 H+ + NADH + Sinapate | cytosol | - | WP_002543581.1 or HMPREF9569_RS09220 | -

Genes: HMPREF9569_RS09220, WP_002543581.1